One subsystem of target_model_Cluster23_nrps (kaist-sbml/gem), a genome-scale metabolic model of an organism or community that the file does not name: 5 reactions and 1 gene.

1. 5,6-dihydroxyindole:oxygen oxidoreductase
   2 H2O + 2 Indole-5,6-quinone ⇌ O2 + 2 5,6-Dihydroxyindole  (cytoplasm)
   Genes: SAP1_RS06205

2. L-Tyrosine:oxygen oxidoreductase
   L-dopa zwitterion + H2O ⇌ O2 + L-Tyrosine  (cytoplasm)
   Genes: SAP1_RS06205

3. L-Tyrosine,L-dopa:oxygen oxidoreductase
   L-Tyrosine + O2 ⇌ H2O + L-dopa zwitterion + L-dopaquinone zwitterion  (cytoplasm)
   Genes: SAP1_RS06205

4. 3,4-dihydroxy-L-phenylalanine:oxygen oxidoreductase
   O2 + 2 L-dopa zwitterion ⇌ 2 H2O + 2 L-dopaquinone zwitterion  (cytoplasm)
   Genes: SAP1_RS06205

5. 1,2-benzenediol:oxygen oxidoreductase
   2 L-Tyrosine + O2 ⇌ 2 L-dopa zwitterion  (cytoplasm)
   Genes: SAP1_RS06205

Subsystem: Tyrosine metabolism